Urea cycle in Roseburia inulinivorans DSM 16841
Subsystem of AGORA2 Roseburia inulinivorans DSM 16841, a genome-scale metabolic model of Roseburia inulinivorans DSM 16841, version 2.01. It holds 7 reactions and 8 genes.

1. N-acetylglutamate synthase (ACGS), EC 2.3.1.1
   Acetyl-CoA + L-glutamate → N-acetyl-L-glutamate(2-) + CoA + H+  (cytosol)
   Genes: 622312.4.3514_19_1.peg or 622312.4.3514_19_1.peg or 622312.4.3779_2.peg

2. Acetylornithine deacetylase, reversible (ACODAr), EC 3.5.1.14, 3.5.1.16
   N(2)-acetyl-L-ornithine + H2O ⇌ Acetate + Ornithine  (cytosol)
   Genes: 622312.4.3516_8.peg or 622312.4.3517_8.peg

3. ornithine carbamoyltransferase (OCBT), EC 2.1.3.3
   Carbamoyl phosphate + Ornithine ⇌ L-citrulline + H+ + phosphate  (cytosol)
   Genes: 622312.4.706_21.peg

4. Ornithine Decarboxylase (ORNDC), EC 4.1.1.17
   H+ + Ornithine → CO2 + Putrescine  (cytosol)
   Genes: 622312.4.peg.3851

5. Spermidine Synthase (SPMS), EC 2.5.1.16
   S-Adenosylmethioninamine + Putrescine → 5-Methylthioadenosine + H+ + Spermidine  (cytosol)
   Genes: 622312.4.peg.2928

6. N-acetyl-g-glutamyl-phosphate reductase (AGPR), EC 1.2.1.38
   2-acetamido-5-oxopentanoate + NADP+ + phosphate ⇌ N-acetyl-L-gamma-glutamyl phosphate(3-) + H+ + NADPH  (cytosol)
   Genes: 622312.4.3515_5.peg

7. L-Glutamate 5-Semialdehyde Dehydratase (Spontaneous) (G5SADs)
   L-Glutamate 5-semialdehyde → 1-Pyrroline-5-carboxylate + H2O + H+  (cytosol)

Genes: 622312.4.3514_19_1.peg, 622312.4.3779_2.peg, 622312.4.3516_8.peg, 622312.4.3517_8.peg, 622312.4.3515_5.peg, 622312.4.706_21.peg, 622312.4.peg.3851, 622312.4.peg.2928